Genome-scale model of Yarrowia lipolytica W29 (yhong075-sketch/iyali26_gem): Reactions with no subsystem (part 11 of 12)
Organism: Yarrowia lipolytica
1245 reactions and 61 genes.

reaction | equation | compartment | EC | gene rule | PMID
UL_R1771_SN1__palmitoyl__SN2__stearoyl__SN3__palmitoyl: diacylglycerol acyltransferase (strict sn state) | palmitoyl-CoA + diacylglycerol (palmitoyl, stearoyl) <-> triacylglycerol (palmitoyl, stearoyl, palmitoyl) + CoA | lipid particle | - | COBRAProtein927 [YALI1E38810g] | -
UL_R1771_SN1__palmitoyl__SN2__stearoyl__SN3__palmitoleoyl: diacylglycerol acyltransferase (strict sn state) | palmitoleoyl-CoA + diacylglycerol (palmitoyl, stearoyl) <-> triacylglycerol (palmitoyl, stearoyl, palmitoleoyl) + CoA | lipid particle | - | COBRAProtein927 [YALI1E38810g] | -
UL_R1771_SN1__palmitoyl__SN2__stearoyl__SN3__stearoyl: diacylglycerol acyltransferase (strict sn state) | stearoyl-CoA + diacylglycerol (palmitoyl, stearoyl) <-> triacylglycerol (palmitoyl, stearoyl, stearoyl) + CoA | lipid particle | - | COBRAProtein927 [YALI1E38810g] | -
UL_R1771_SN1__palmitoyl__SN2__stearoyl__SN3__oleoyl: diacylglycerol acyltransferase (strict sn state) | oleoyl-CoA + diacylglycerol (palmitoyl, stearoyl) <-> triacylglycerol (palmitoyl, stearoyl, oleoyl) + CoA | lipid particle | - | COBRAProtein927 [YALI1E38810g] | -
UL_R1778_SN1__palmitoyl__SN2__oleoyl: diglyceride transport, cytoplasm-lipid particle (strict sn state) | diacylglycerol (palmitoyl, oleoyl) [cytoplasm] <-> diacylglycerol (palmitoyl, oleoyl) [lipid particle] | several | - | - | -
UL_R1771_SN1__palmitoyl__SN2__oleoyl__SN3__lauroyl: diacylglycerol acyltransferase (strict sn state) | lauroyl-CoA + diacylglycerol (palmitoyl, oleoyl) <-> triacylglycerol (palmitoyl, oleoyl, lauroyl) + CoA | lipid particle | - | COBRAProtein927 [YALI1E38810g] | -
UL_R1771_SN1__palmitoyl__SN2__oleoyl__SN3__myristoyl: diacylglycerol acyltransferase (strict sn state) | myristoyl-CoA + diacylglycerol (palmitoyl, oleoyl) <-> triacylglycerol (palmitoyl, oleoyl, myristoyl) + CoA | lipid particle | - | COBRAProtein927 [YALI1E38810g] | -
UL_R1771_SN1__palmitoyl__SN2__oleoyl__SN3__palmitoyl: diacylglycerol acyltransferase (strict sn state) | palmitoyl-CoA + diacylglycerol (palmitoyl, oleoyl) <-> triacylglycerol (palmitoyl, oleoyl, palmitoyl) + CoA | lipid particle | - | COBRAProtein927 [YALI1E38810g] | -
UL_R1771_SN1__palmitoyl__SN2__oleoyl__SN3__palmitoleoyl: diacylglycerol acyltransferase (strict sn state) | palmitoleoyl-CoA + diacylglycerol (palmitoyl, oleoyl) <-> triacylglycerol (palmitoyl, oleoyl, palmitoleoyl) + CoA | lipid particle | - | COBRAProtein927 [YALI1E38810g] | -
UL_R1771_SN1__palmitoyl__SN2__oleoyl__SN3__stearoyl: diacylglycerol acyltransferase (strict sn state) | stearoyl-CoA + diacylglycerol (palmitoyl, oleoyl) <-> triacylglycerol (palmitoyl, oleoyl, stearoyl) + CoA | lipid particle | - | COBRAProtein927 [YALI1E38810g] | -
UL_R1771_SN1__palmitoyl__SN2__oleoyl__SN3__oleoyl: diacylglycerol acyltransferase (strict sn state) | oleoyl-CoA + diacylglycerol (palmitoyl, oleoyl) <-> triacylglycerol (palmitoyl, oleoyl, oleoyl) + CoA | lipid particle | - | COBRAProtein927 [YALI1E38810g] | -
UL_R1778_SN1__palmitoyl__SN2__linoleoyl: diglyceride transport, cytoplasm-lipid particle (strict sn state) | diacylglycerol (palmitoyl, linoleoyl) [cytoplasm] <-> diacylglycerol (palmitoyl, linoleoyl) [lipid particle] | several | - | - | -
UL_R1771_SN1__palmitoyl__SN2__linoleoyl__SN3__lauroyl: diacylglycerol acyltransferase (strict sn state) | lauroyl-CoA + diacylglycerol (palmitoyl, linoleoyl) <-> triacylglycerol (palmitoyl, linoleoyl, lauroyl) + CoA | lipid particle | - | COBRAProtein927 [YALI1E38810g] | -
UL_R1771_SN1__palmitoyl__SN2__linoleoyl__SN3__myristoyl: diacylglycerol acyltransferase (strict sn state) | myristoyl-CoA + diacylglycerol (palmitoyl, linoleoyl) <-> triacylglycerol (palmitoyl, linoleoyl, myristoyl) + CoA | lipid particle | - | COBRAProtein927 [YALI1E38810g] | -
UL_R1771_SN1__palmitoyl__SN2__linoleoyl__SN3__palmitoyl: diacylglycerol acyltransferase (strict sn state) | palmitoyl-CoA + diacylglycerol (palmitoyl, linoleoyl) <-> triacylglycerol (palmitoyl, linoleoyl, palmitoyl) + CoA | lipid particle | - | COBRAProtein927 [YALI1E38810g] | -
UL_R1771_SN1__palmitoyl__SN2__linoleoyl__SN3__palmitoleoyl: diacylglycerol acyltransferase (strict sn state) | palmitoleoyl-CoA + diacylglycerol (palmitoyl, linoleoyl) <-> triacylglycerol (palmitoyl, linoleoyl, palmitoleoyl) + CoA | lipid particle | - | COBRAProtein927 [YALI1E38810g] | -
UL_R1771_SN1__palmitoyl__SN2__linoleoyl__SN3__stearoyl: diacylglycerol acyltransferase (strict sn state) | stearoyl-CoA + diacylglycerol (palmitoyl, linoleoyl) <-> triacylglycerol (palmitoyl, linoleoyl, stearoyl) + CoA | lipid particle | - | COBRAProtein927 [YALI1E38810g] | -
UL_R1771_SN1__palmitoyl__SN2__linoleoyl__SN3__oleoyl: diacylglycerol acyltransferase (strict sn state) | oleoyl-CoA + diacylglycerol (palmitoyl, linoleoyl) <-> triacylglycerol (palmitoyl, linoleoyl, oleoyl) + CoA | lipid particle | - | COBRAProtein927 [YALI1E38810g] | -
UL_R1778_SN1__palmitoleoyl__SN2__lauroyl: diglyceride transport, cytoplasm-lipid particle (strict sn state) | diacylglycerol (palmitoleoyl, lauroyl) [cytoplasm] <-> diacylglycerol (palmitoleoyl, lauroyl) [lipid particle] | several | - | - | -
UL_R1771_SN1__palmitoleoyl__SN2__lauroyl__SN3__lauroyl: diacylglycerol acyltransferase (strict sn state) | lauroyl-CoA + diacylglycerol (palmitoleoyl, lauroyl) <-> triacylglycerol (palmitoleoyl, lauroyl, lauroyl) + CoA | lipid particle | - | COBRAProtein927 [YALI1E38810g] | -
UL_R1771_SN1__palmitoleoyl__SN2__lauroyl__SN3__myristoyl: diacylglycerol acyltransferase (strict sn state) | myristoyl-CoA + diacylglycerol (palmitoleoyl, lauroyl) <-> triacylglycerol (palmitoleoyl, lauroyl, myristoyl) + CoA | lipid particle | - | COBRAProtein927 [YALI1E38810g] | -
UL_R1771_SN1__palmitoleoyl__SN2__lauroyl__SN3__palmitoyl: diacylglycerol acyltransferase (strict sn state) | palmitoyl-CoA + diacylglycerol (palmitoleoyl, lauroyl) <-> triacylglycerol (palmitoleoyl, lauroyl, palmitoyl) + CoA | lipid particle | - | COBRAProtein927 [YALI1E38810g] | -
UL_R1771_SN1__palmitoleoyl__SN2__lauroyl__SN3__palmitoleoyl: diacylglycerol acyltransferase (strict sn state) | palmitoleoyl-CoA + diacylglycerol (palmitoleoyl, lauroyl) <-> triacylglycerol (palmitoleoyl, lauroyl, palmitoleoyl) + CoA | lipid particle | - | COBRAProtein927 [YALI1E38810g] | -
UL_R1771_SN1__palmitoleoyl__SN2__lauroyl__SN3__stearoyl: diacylglycerol acyltransferase (strict sn state) | stearoyl-CoA + diacylglycerol (palmitoleoyl, lauroyl) <-> triacylglycerol (palmitoleoyl, lauroyl, stearoyl) + CoA | lipid particle | - | COBRAProtein927 [YALI1E38810g] | -
UL_R1771_SN1__palmitoleoyl__SN2__lauroyl__SN3__oleoyl: diacylglycerol acyltransferase (strict sn state) | oleoyl-CoA + diacylglycerol (palmitoleoyl, lauroyl) <-> triacylglycerol (palmitoleoyl, lauroyl, oleoyl) + CoA | lipid particle | - | COBRAProtein927 [YALI1E38810g] | -
UL_R1778_SN1__palmitoleoyl__SN2__myristoyl: diglyceride transport, cytoplasm-lipid particle (strict sn state) | diacylglycerol (palmitoleoyl, myristoyl) [cytoplasm] <-> diacylglycerol (palmitoleoyl, myristoyl) [lipid particle] | several | - | - | -
UL_R1771_SN1__palmitoleoyl__SN2__myristoyl__SN3__lauroyl: diacylglycerol acyltransferase (strict sn state) | lauroyl-CoA + diacylglycerol (palmitoleoyl, myristoyl) <-> triacylglycerol (palmitoleoyl, myristoyl, lauroyl) + CoA | lipid particle | - | COBRAProtein927 [YALI1E38810g] | -
UL_R1771_SN1__palmitoleoyl__SN2__myristoyl__SN3__myristoyl: diacylglycerol acyltransferase (strict sn state) | myristoyl-CoA + diacylglycerol (palmitoleoyl, myristoyl) <-> triacylglycerol (palmitoleoyl, myristoyl, myristoyl) + CoA | lipid particle | - | COBRAProtein927 [YALI1E38810g] | -
UL_R1771_SN1__palmitoleoyl__SN2__myristoyl__SN3__palmitoyl: diacylglycerol acyltransferase (strict sn state) | palmitoyl-CoA + diacylglycerol (palmitoleoyl, myristoyl) <-> triacylglycerol (palmitoleoyl, myristoyl, palmitoyl) + CoA | lipid particle | - | COBRAProtein927 [YALI1E38810g] | -
UL_R1771_SN1__palmitoleoyl__SN2__myristoyl__SN3__palmitoleoyl: diacylglycerol acyltransferase (strict sn state) | palmitoleoyl-CoA + diacylglycerol (palmitoleoyl, myristoyl) <-> triacylglycerol (palmitoleoyl, myristoyl, palmitoleoyl) + CoA | lipid particle | - | COBRAProtein927 [YALI1E38810g] | -
UL_R1771_SN1__palmitoleoyl__SN2__myristoyl__SN3__stearoyl: diacylglycerol acyltransferase (strict sn state) | stearoyl-CoA + diacylglycerol (palmitoleoyl, myristoyl) <-> triacylglycerol (palmitoleoyl, myristoyl, stearoyl) + CoA | lipid particle | - | COBRAProtein927 [YALI1E38810g] | -
UL_R1771_SN1__palmitoleoyl__SN2__myristoyl__SN3__oleoyl: diacylglycerol acyltransferase (strict sn state) | oleoyl-CoA + diacylglycerol (palmitoleoyl, myristoyl) <-> triacylglycerol (palmitoleoyl, myristoyl, oleoyl) + CoA | lipid particle | - | COBRAProtein927 [YALI1E38810g] | -
UL_R1778_SN1__palmitoleoyl__SN2__palmitoyl: diglyceride transport, cytoplasm-lipid particle (strict sn state) | diacylglycerol (palmitoleoyl, palmitoyl) [cytoplasm] <-> diacylglycerol (palmitoleoyl, palmitoyl) [lipid particle] | several | - | - | -
UL_R1771_SN1__palmitoleoyl__SN2__palmitoyl__SN3__lauroyl: diacylglycerol acyltransferase (strict sn state) | lauroyl-CoA + diacylglycerol (palmitoleoyl, palmitoyl) <-> triacylglycerol (palmitoleoyl, palmitoyl, lauroyl) + CoA | lipid particle | - | COBRAProtein927 [YALI1E38810g] | -
UL_R1771_SN1__palmitoleoyl__SN2__palmitoyl__SN3__myristoyl: diacylglycerol acyltransferase (strict sn state) | myristoyl-CoA + diacylglycerol (palmitoleoyl, palmitoyl) <-> triacylglycerol (palmitoleoyl, palmitoyl, myristoyl) + CoA | lipid particle | - | COBRAProtein927 [YALI1E38810g] | -
UL_R1771_SN1__palmitoleoyl__SN2__palmitoyl__SN3__palmitoyl: diacylglycerol acyltransferase (strict sn state) | palmitoyl-CoA + diacylglycerol (palmitoleoyl, palmitoyl) <-> triacylglycerol (palmitoleoyl, palmitoyl, palmitoyl) + CoA | lipid particle | - | COBRAProtein927 [YALI1E38810g] | -
UL_R1771_SN1__palmitoleoyl__SN2__palmitoyl__SN3__palmitoleoyl: diacylglycerol acyltransferase (strict sn state) | palmitoleoyl-CoA + diacylglycerol (palmitoleoyl, palmitoyl) <-> triacylglycerol (palmitoleoyl, palmitoyl, palmitoleoyl) + CoA | lipid particle | - | COBRAProtein927 [YALI1E38810g] | -
UL_R1771_SN1__palmitoleoyl__SN2__palmitoyl__SN3__stearoyl: diacylglycerol acyltransferase (strict sn state) | stearoyl-CoA + diacylglycerol (palmitoleoyl, palmitoyl) <-> triacylglycerol (palmitoleoyl, palmitoyl, stearoyl) + CoA | lipid particle | - | COBRAProtein927 [YALI1E38810g] | -
UL_R1771_SN1__palmitoleoyl__SN2__palmitoyl__SN3__oleoyl: diacylglycerol acyltransferase (strict sn state) | oleoyl-CoA + diacylglycerol (palmitoleoyl, palmitoyl) <-> triacylglycerol (palmitoleoyl, palmitoyl, oleoyl) + CoA | lipid particle | - | COBRAProtein927 [YALI1E38810g] | -
UL_R1778_SN1__palmitoleoyl__SN2__palmitoleoyl: diglyceride transport, cytoplasm-lipid particle (strict sn state) | diacylglycerol (palmitoleoyl, palmitoleoyl) [cytoplasm] <-> diacylglycerol (palmitoleoyl, palmitoleoyl) [lipid particle] | several | - | - | -
UL_R1771_SN1__palmitoleoyl__SN2__palmitoleoyl__SN3__lauroyl: diacylglycerol acyltransferase (strict sn state) | lauroyl-CoA + diacylglycerol (palmitoleoyl, palmitoleoyl) <-> triacylglycerol (palmitoleoyl, palmitoleoyl, lauroyl) + CoA | lipid particle | - | COBRAProtein927 [YALI1E38810g] | -
UL_R1771_SN1__palmitoleoyl__SN2__palmitoleoyl__SN3__myristoyl: diacylglycerol acyltransferase (strict sn state) | myristoyl-CoA + diacylglycerol (palmitoleoyl, palmitoleoyl) <-> triacylglycerol (palmitoleoyl, palmitoleoyl, myristoyl) + CoA | lipid particle | - | COBRAProtein927 [YALI1E38810g] | -
UL_R1771_SN1__palmitoleoyl__SN2__palmitoleoyl__SN3__palmitoyl: diacylglycerol acyltransferase (strict sn state) | palmitoyl-CoA + diacylglycerol (palmitoleoyl, palmitoleoyl) <-> triacylglycerol (palmitoleoyl, palmitoleoyl, palmitoyl) + CoA | lipid particle | - | COBRAProtein927 [YALI1E38810g] | -
UL_R1771_SN1__palmitoleoyl__SN2__palmitoleoyl__SN3__palmitoleoyl: diacylglycerol acyltransferase (strict sn state) | palmitoleoyl-CoA + diacylglycerol (palmitoleoyl, palmitoleoyl) <-> triacylglycerol (palmitoleoyl, palmitoleoyl, palmitoleoyl) + CoA | lipid particle | - | COBRAProtein927 [YALI1E38810g] | -
UL_R1771_SN1__palmitoleoyl__SN2__palmitoleoyl__SN3__stearoyl: diacylglycerol acyltransferase (strict sn state) | stearoyl-CoA + diacylglycerol (palmitoleoyl, palmitoleoyl) <-> triacylglycerol (palmitoleoyl, palmitoleoyl, stearoyl) + CoA | lipid particle | - | COBRAProtein927 [YALI1E38810g] | -
UL_R1771_SN1__palmitoleoyl__SN2__palmitoleoyl__SN3__oleoyl: diacylglycerol acyltransferase (strict sn state) | oleoyl-CoA + diacylglycerol (palmitoleoyl, palmitoleoyl) <-> triacylglycerol (palmitoleoyl, palmitoleoyl, oleoyl) + CoA | lipid particle | - | COBRAProtein927 [YALI1E38810g] | -
UL_R1778_SN1__palmitoleoyl__SN2__stearoyl: diglyceride transport, cytoplasm-lipid particle (strict sn state) | diacylglycerol (palmitoleoyl, stearoyl) [cytoplasm] <-> diacylglycerol (palmitoleoyl, stearoyl) [lipid particle] | several | - | - | -
UL_R1771_SN1__palmitoleoyl__SN2__stearoyl__SN3__lauroyl: diacylglycerol acyltransferase (strict sn state) | lauroyl-CoA + diacylglycerol (palmitoleoyl, stearoyl) <-> triacylglycerol (palmitoleoyl, stearoyl, lauroyl) + CoA | lipid particle | - | COBRAProtein927 [YALI1E38810g] | -
UL_R1771_SN1__palmitoleoyl__SN2__stearoyl__SN3__myristoyl: diacylglycerol acyltransferase (strict sn state) | myristoyl-CoA + diacylglycerol (palmitoleoyl, stearoyl) <-> triacylglycerol (palmitoleoyl, stearoyl, myristoyl) + CoA | lipid particle | - | COBRAProtein927 [YALI1E38810g] | -
UL_R1771_SN1__palmitoleoyl__SN2__stearoyl__SN3__palmitoyl: diacylglycerol acyltransferase (strict sn state) | palmitoyl-CoA + diacylglycerol (palmitoleoyl, stearoyl) <-> triacylglycerol (palmitoleoyl, stearoyl, palmitoyl) + CoA | lipid particle | - | COBRAProtein927 [YALI1E38810g] | -
UL_R1771_SN1__palmitoleoyl__SN2__stearoyl__SN3__palmitoleoyl: diacylglycerol acyltransferase (strict sn state) | palmitoleoyl-CoA + diacylglycerol (palmitoleoyl, stearoyl) <-> triacylglycerol (palmitoleoyl, stearoyl, palmitoleoyl) + CoA | lipid particle | - | COBRAProtein927 [YALI1E38810g] | -
UL_R1771_SN1__palmitoleoyl__SN2__stearoyl__SN3__stearoyl: diacylglycerol acyltransferase (strict sn state) | stearoyl-CoA + diacylglycerol (palmitoleoyl, stearoyl) <-> triacylglycerol (palmitoleoyl, stearoyl, stearoyl) + CoA | lipid particle | - | COBRAProtein927 [YALI1E38810g] | -
UL_R1771_SN1__palmitoleoyl__SN2__stearoyl__SN3__oleoyl: diacylglycerol acyltransferase (strict sn state) | oleoyl-CoA + diacylglycerol (palmitoleoyl, stearoyl) <-> triacylglycerol (palmitoleoyl, stearoyl, oleoyl) + CoA | lipid particle | - | COBRAProtein927 [YALI1E38810g] | -
UL_R1778_SN1__palmitoleoyl__SN2__oleoyl: diglyceride transport, cytoplasm-lipid particle (strict sn state) | diacylglycerol (palmitoleoyl, oleoyl) [cytoplasm] <-> diacylglycerol (palmitoleoyl, oleoyl) [lipid particle] | several | - | - | -
UL_R1771_SN1__palmitoleoyl__SN2__oleoyl__SN3__lauroyl: diacylglycerol acyltransferase (strict sn state) | lauroyl-CoA + diacylglycerol (palmitoleoyl, oleoyl) <-> triacylglycerol (palmitoleoyl, oleoyl, lauroyl) + CoA | lipid particle | - | COBRAProtein927 [YALI1E38810g] | -
UL_R1771_SN1__palmitoleoyl__SN2__oleoyl__SN3__myristoyl: diacylglycerol acyltransferase (strict sn state) | myristoyl-CoA + diacylglycerol (palmitoleoyl, oleoyl) <-> triacylglycerol (palmitoleoyl, oleoyl, myristoyl) + CoA | lipid particle | - | COBRAProtein927 [YALI1E38810g] | -
UL_R1771_SN1__palmitoleoyl__SN2__oleoyl__SN3__palmitoyl: diacylglycerol acyltransferase (strict sn state) | palmitoyl-CoA + diacylglycerol (palmitoleoyl, oleoyl) <-> triacylglycerol (palmitoleoyl, oleoyl, palmitoyl) + CoA | lipid particle | - | COBRAProtein927 [YALI1E38810g] | -
UL_R1771_SN1__palmitoleoyl__SN2__oleoyl__SN3__palmitoleoyl: diacylglycerol acyltransferase (strict sn state) | palmitoleoyl-CoA + diacylglycerol (palmitoleoyl, oleoyl) <-> triacylglycerol (palmitoleoyl, oleoyl, palmitoleoyl) + CoA | lipid particle | - | COBRAProtein927 [YALI1E38810g] | -
UL_R1771_SN1__palmitoleoyl__SN2__oleoyl__SN3__stearoyl: diacylglycerol acyltransferase (strict sn state) | stearoyl-CoA + diacylglycerol (palmitoleoyl, oleoyl) <-> triacylglycerol (palmitoleoyl, oleoyl, stearoyl) + CoA | lipid particle | - | COBRAProtein927 [YALI1E38810g] | -
UL_R1771_SN1__palmitoleoyl__SN2__oleoyl__SN3__oleoyl: diacylglycerol acyltransferase (strict sn state) | oleoyl-CoA + diacylglycerol (palmitoleoyl, oleoyl) <-> triacylglycerol (palmitoleoyl, oleoyl, oleoyl) + CoA | lipid particle | - | COBRAProtein927 [YALI1E38810g] | -
UL_R1778_SN1__palmitoleoyl__SN2__linoleoyl: diglyceride transport, cytoplasm-lipid particle (strict sn state) | diacylglycerol (palmitoleoyl, linoleoyl) [cytoplasm] <-> diacylglycerol (palmitoleoyl, linoleoyl) [lipid particle] | several | - | - | -
UL_R1771_SN1__palmitoleoyl__SN2__linoleoyl__SN3__lauroyl: diacylglycerol acyltransferase (strict sn state) | lauroyl-CoA + diacylglycerol (palmitoleoyl, linoleoyl) <-> triacylglycerol (palmitoleoyl, linoleoyl, lauroyl) + CoA | lipid particle | - | COBRAProtein927 [YALI1E38810g] | -
UL_R1771_SN1__palmitoleoyl__SN2__linoleoyl__SN3__myristoyl: diacylglycerol acyltransferase (strict sn state) | myristoyl-CoA + diacylglycerol (palmitoleoyl, linoleoyl) <-> triacylglycerol (palmitoleoyl, linoleoyl, myristoyl) + CoA | lipid particle | - | COBRAProtein927 [YALI1E38810g] | -
UL_R1771_SN1__palmitoleoyl__SN2__linoleoyl__SN3__palmitoyl: diacylglycerol acyltransferase (strict sn state) | palmitoyl-CoA + diacylglycerol (palmitoleoyl, linoleoyl) <-> triacylglycerol (palmitoleoyl, linoleoyl, palmitoyl) + CoA | lipid particle | - | COBRAProtein927 [YALI1E38810g] | -
UL_R1771_SN1__palmitoleoyl__SN2__linoleoyl__SN3__palmitoleoyl: diacylglycerol acyltransferase (strict sn state) | palmitoleoyl-CoA + diacylglycerol (palmitoleoyl, linoleoyl) <-> triacylglycerol (palmitoleoyl, linoleoyl, palmitoleoyl) + CoA | lipid particle | - | COBRAProtein927 [YALI1E38810g] | -
UL_R1771_SN1__palmitoleoyl__SN2__linoleoyl__SN3__stearoyl: diacylglycerol acyltransferase (strict sn state) | stearoyl-CoA + diacylglycerol (palmitoleoyl, linoleoyl) <-> triacylglycerol (palmitoleoyl, linoleoyl, stearoyl) + CoA | lipid particle | - | COBRAProtein927 [YALI1E38810g] | -
UL_R1771_SN1__palmitoleoyl__SN2__linoleoyl__SN3__oleoyl: diacylglycerol acyltransferase (strict sn state) | oleoyl-CoA + diacylglycerol (palmitoleoyl, linoleoyl) <-> triacylglycerol (palmitoleoyl, linoleoyl, oleoyl) + CoA | lipid particle | - | COBRAProtein927 [YALI1E38810g] | -
UL_R1778_SN1__stearoyl__SN2__lauroyl: diglyceride transport, cytoplasm-lipid particle (strict sn state) | diacylglycerol (stearoyl, lauroyl) [cytoplasm] <-> diacylglycerol (stearoyl, lauroyl) [lipid particle] | several | - | - | -
UL_R1771_SN1__stearoyl__SN2__lauroyl__SN3__lauroyl: diacylglycerol acyltransferase (strict sn state) | lauroyl-CoA + diacylglycerol (stearoyl, lauroyl) <-> triacylglycerol (stearoyl, lauroyl, lauroyl) + CoA | lipid particle | - | COBRAProtein927 [YALI1E38810g] | -
UL_R1771_SN1__stearoyl__SN2__lauroyl__SN3__myristoyl: diacylglycerol acyltransferase (strict sn state) | myristoyl-CoA + diacylglycerol (stearoyl, lauroyl) <-> triacylglycerol (stearoyl, lauroyl, myristoyl) + CoA | lipid particle | - | COBRAProtein927 [YALI1E38810g] | -
UL_R1771_SN1__stearoyl__SN2__lauroyl__SN3__palmitoyl: diacylglycerol acyltransferase (strict sn state) | palmitoyl-CoA + diacylglycerol (stearoyl, lauroyl) <-> triacylglycerol (stearoyl, lauroyl, palmitoyl) + CoA | lipid particle | - | COBRAProtein927 [YALI1E38810g] | -
UL_R1771_SN1__stearoyl__SN2__lauroyl__SN3__palmitoleoyl: diacylglycerol acyltransferase (strict sn state) | palmitoleoyl-CoA + diacylglycerol (stearoyl, lauroyl) <-> triacylglycerol (stearoyl, lauroyl, palmitoleoyl) + CoA | lipid particle | - | COBRAProtein927 [YALI1E38810g] | -
UL_R1771_SN1__stearoyl__SN2__lauroyl__SN3__stearoyl: diacylglycerol acyltransferase (strict sn state) | stearoyl-CoA + diacylglycerol (stearoyl, lauroyl) <-> triacylglycerol (stearoyl, lauroyl, stearoyl) + CoA | lipid particle | - | COBRAProtein927 [YALI1E38810g] | -
UL_R1771_SN1__stearoyl__SN2__lauroyl__SN3__oleoyl: diacylglycerol acyltransferase (strict sn state) | oleoyl-CoA + diacylglycerol (stearoyl, lauroyl) <-> triacylglycerol (stearoyl, lauroyl, oleoyl) + CoA | lipid particle | - | COBRAProtein927 [YALI1E38810g] | -
UL_R1778_SN1__stearoyl__SN2__myristoyl: diglyceride transport, cytoplasm-lipid particle (strict sn state) | diacylglycerol (stearoyl, myristoyl) [cytoplasm] <-> diacylglycerol (stearoyl, myristoyl) [lipid particle] | several | - | - | -
UL_R1771_SN1__stearoyl__SN2__myristoyl__SN3__lauroyl: diacylglycerol acyltransferase (strict sn state) | lauroyl-CoA + diacylglycerol (stearoyl, myristoyl) <-> triacylglycerol (stearoyl, myristoyl, lauroyl) + CoA | lipid particle | - | COBRAProtein927 [YALI1E38810g] | -
UL_R1771_SN1__stearoyl__SN2__myristoyl__SN3__myristoyl: diacylglycerol acyltransferase (strict sn state) | myristoyl-CoA + diacylglycerol (stearoyl, myristoyl) <-> triacylglycerol (stearoyl, myristoyl, myristoyl) + CoA | lipid particle | - | COBRAProtein927 [YALI1E38810g] | -
UL_R1771_SN1__stearoyl__SN2__myristoyl__SN3__palmitoyl: diacylglycerol acyltransferase (strict sn state) | palmitoyl-CoA + diacylglycerol (stearoyl, myristoyl) <-> triacylglycerol (stearoyl, myristoyl, palmitoyl) + CoA | lipid particle | - | COBRAProtein927 [YALI1E38810g] | -
UL_R1771_SN1__stearoyl__SN2__myristoyl__SN3__palmitoleoyl: diacylglycerol acyltransferase (strict sn state) | palmitoleoyl-CoA + diacylglycerol (stearoyl, myristoyl) <-> triacylglycerol (stearoyl, myristoyl, palmitoleoyl) + CoA | lipid particle | - | COBRAProtein927 [YALI1E38810g] | -
UL_R1771_SN1__stearoyl__SN2__myristoyl__SN3__stearoyl: diacylglycerol acyltransferase (strict sn state) | stearoyl-CoA + diacylglycerol (stearoyl, myristoyl) <-> triacylglycerol (stearoyl, myristoyl, stearoyl) + CoA | lipid particle | - | COBRAProtein927 [YALI1E38810g] | -
UL_R1771_SN1__stearoyl__SN2__myristoyl__SN3__oleoyl: diacylglycerol acyltransferase (strict sn state) | oleoyl-CoA + diacylglycerol (stearoyl, myristoyl) <-> triacylglycerol (stearoyl, myristoyl, oleoyl) + CoA | lipid particle | - | COBRAProtein927 [YALI1E38810g] | -
UL_R1778_SN1__stearoyl__SN2__palmitoyl: diglyceride transport, cytoplasm-lipid particle (strict sn state) | diacylglycerol (stearoyl, palmitoyl) [cytoplasm] <-> diacylglycerol (stearoyl, palmitoyl) [lipid particle] | several | - | - | -
UL_R1771_SN1__stearoyl__SN2__palmitoyl__SN3__lauroyl: diacylglycerol acyltransferase (strict sn state) | lauroyl-CoA + diacylglycerol (stearoyl, palmitoyl) <-> triacylglycerol (stearoyl, palmitoyl, lauroyl) + CoA | lipid particle | - | COBRAProtein927 [YALI1E38810g] | -
UL_R1771_SN1__stearoyl__SN2__palmitoyl__SN3__myristoyl: diacylglycerol acyltransferase (strict sn state) | myristoyl-CoA + diacylglycerol (stearoyl, palmitoyl) <-> triacylglycerol (stearoyl, palmitoyl, myristoyl) + CoA | lipid particle | - | COBRAProtein927 [YALI1E38810g] | -
UL_R1771_SN1__stearoyl__SN2__palmitoyl__SN3__palmitoyl: diacylglycerol acyltransferase (strict sn state) | palmitoyl-CoA + diacylglycerol (stearoyl, palmitoyl) <-> triacylglycerol (stearoyl, palmitoyl, palmitoyl) + CoA | lipid particle | - | COBRAProtein927 [YALI1E38810g] | -
UL_R1771_SN1__stearoyl__SN2__palmitoyl__SN3__palmitoleoyl: diacylglycerol acyltransferase (strict sn state) | palmitoleoyl-CoA + diacylglycerol (stearoyl, palmitoyl) <-> triacylglycerol (stearoyl, palmitoyl, palmitoleoyl) + CoA | lipid particle | - | COBRAProtein927 [YALI1E38810g] | -
UL_R1771_SN1__stearoyl__SN2__palmitoyl__SN3__stearoyl: diacylglycerol acyltransferase (strict sn state) | stearoyl-CoA + diacylglycerol (stearoyl, palmitoyl) <-> triacylglycerol (stearoyl, palmitoyl, stearoyl) + CoA | lipid particle | - | COBRAProtein927 [YALI1E38810g] | -
UL_R1771_SN1__stearoyl__SN2__palmitoyl__SN3__oleoyl: diacylglycerol acyltransferase (strict sn state) | oleoyl-CoA + diacylglycerol (stearoyl, palmitoyl) <-> triacylglycerol (stearoyl, palmitoyl, oleoyl) + CoA | lipid particle | - | COBRAProtein927 [YALI1E38810g] | -
UL_R1778_SN1__stearoyl__SN2__palmitoleoyl: diglyceride transport, cytoplasm-lipid particle (strict sn state) | diacylglycerol (stearoyl, palmitoleoyl) [cytoplasm] <-> diacylglycerol (stearoyl, palmitoleoyl) [lipid particle] | several | - | - | -
UL_R1771_SN1__stearoyl__SN2__palmitoleoyl__SN3__lauroyl: diacylglycerol acyltransferase (strict sn state) | lauroyl-CoA + diacylglycerol (stearoyl, palmitoleoyl) <-> triacylglycerol (stearoyl, palmitoleoyl, lauroyl) + CoA | lipid particle | - | COBRAProtein927 [YALI1E38810g] | -
UL_R1771_SN1__stearoyl__SN2__palmitoleoyl__SN3__myristoyl: diacylglycerol acyltransferase (strict sn state) | myristoyl-CoA + diacylglycerol (stearoyl, palmitoleoyl) <-> triacylglycerol (stearoyl, palmitoleoyl, myristoyl) + CoA | lipid particle | - | COBRAProtein927 [YALI1E38810g] | -
UL_R1771_SN1__stearoyl__SN2__palmitoleoyl__SN3__palmitoyl: diacylglycerol acyltransferase (strict sn state) | palmitoyl-CoA + diacylglycerol (stearoyl, palmitoleoyl) <-> triacylglycerol (stearoyl, palmitoleoyl, palmitoyl) + CoA | lipid particle | - | COBRAProtein927 [YALI1E38810g] | -
UL_R1771_SN1__stearoyl__SN2__palmitoleoyl__SN3__palmitoleoyl: diacylglycerol acyltransferase (strict sn state) | palmitoleoyl-CoA + diacylglycerol (stearoyl, palmitoleoyl) <-> triacylglycerol (stearoyl, palmitoleoyl, palmitoleoyl) + CoA | lipid particle | - | COBRAProtein927 [YALI1E38810g] | -
UL_R1771_SN1__stearoyl__SN2__palmitoleoyl__SN3__stearoyl: diacylglycerol acyltransferase (strict sn state) | stearoyl-CoA + diacylglycerol (stearoyl, palmitoleoyl) <-> triacylglycerol (stearoyl, palmitoleoyl, stearoyl) + CoA | lipid particle | - | COBRAProtein927 [YALI1E38810g] | -
UL_R1771_SN1__stearoyl__SN2__palmitoleoyl__SN3__oleoyl: diacylglycerol acyltransferase (strict sn state) | oleoyl-CoA + diacylglycerol (stearoyl, palmitoleoyl) <-> triacylglycerol (stearoyl, palmitoleoyl, oleoyl) + CoA | lipid particle | - | COBRAProtein927 [YALI1E38810g] | -
UL_R1778_SN1__stearoyl__SN2__stearoyl: diglyceride transport, cytoplasm-lipid particle (strict sn state) | diacylglycerol (stearoyl, stearoyl) [cytoplasm] <-> diacylglycerol (stearoyl, stearoyl) [lipid particle] | several | - | - | -
UL_R1771_SN1__stearoyl__SN2__stearoyl__SN3__lauroyl: diacylglycerol acyltransferase (strict sn state) | lauroyl-CoA + diacylglycerol (stearoyl, stearoyl) <-> triacylglycerol (stearoyl, stearoyl, lauroyl) + CoA | lipid particle | - | COBRAProtein927 [YALI1E38810g] | -
UL_R1771_SN1__stearoyl__SN2__stearoyl__SN3__myristoyl: diacylglycerol acyltransferase (strict sn state) | myristoyl-CoA + diacylglycerol (stearoyl, stearoyl) <-> triacylglycerol (stearoyl, stearoyl, myristoyl) + CoA | lipid particle | - | COBRAProtein927 [YALI1E38810g] | -
UL_R1771_SN1__stearoyl__SN2__stearoyl__SN3__palmitoyl: diacylglycerol acyltransferase (strict sn state) | palmitoyl-CoA + diacylglycerol (stearoyl, stearoyl) <-> triacylglycerol (stearoyl, stearoyl, palmitoyl) + CoA | lipid particle | - | COBRAProtein927 [YALI1E38810g] | -
UL_R1771_SN1__stearoyl__SN2__stearoyl__SN3__palmitoleoyl: diacylglycerol acyltransferase (strict sn state) | palmitoleoyl-CoA + diacylglycerol (stearoyl, stearoyl) <-> triacylglycerol (stearoyl, stearoyl, palmitoleoyl) + CoA | lipid particle | - | COBRAProtein927 [YALI1E38810g] | -
UL_R1771_SN1__stearoyl__SN2__stearoyl__SN3__stearoyl: diacylglycerol acyltransferase (strict sn state) | stearoyl-CoA + diacylglycerol (stearoyl, stearoyl) <-> triacylglycerol (stearoyl, stearoyl, stearoyl) + CoA | lipid particle | - | COBRAProtein927 [YALI1E38810g] | -
UL_R1771_SN1__stearoyl__SN2__stearoyl__SN3__oleoyl: diacylglycerol acyltransferase (strict sn state) | oleoyl-CoA + diacylglycerol (stearoyl, stearoyl) <-> triacylglycerol (stearoyl, stearoyl, oleoyl) + CoA | lipid particle | - | COBRAProtein927 [YALI1E38810g] | -
UL_R1778_SN1__stearoyl__SN2__oleoyl: diglyceride transport, cytoplasm-lipid particle (strict sn state) | diacylglycerol (stearoyl, oleoyl) [cytoplasm] <-> diacylglycerol (stearoyl, oleoyl) [lipid particle] | several | - | - | -
UL_R1771_SN1__stearoyl__SN2__oleoyl__SN3__lauroyl: diacylglycerol acyltransferase (strict sn state) | lauroyl-CoA + diacylglycerol (stearoyl, oleoyl) <-> triacylglycerol (stearoyl, oleoyl, lauroyl) + CoA | lipid particle | - | COBRAProtein927 [YALI1E38810g] | -
UL_R1771_SN1__stearoyl__SN2__oleoyl__SN3__myristoyl: diacylglycerol acyltransferase (strict sn state) | myristoyl-CoA + diacylglycerol (stearoyl, oleoyl) <-> triacylglycerol (stearoyl, oleoyl, myristoyl) + CoA | lipid particle | - | COBRAProtein927 [YALI1E38810g] | -
UL_R1771_SN1__stearoyl__SN2__oleoyl__SN3__palmitoyl: diacylglycerol acyltransferase (strict sn state) | palmitoyl-CoA + diacylglycerol (stearoyl, oleoyl) <-> triacylglycerol (stearoyl, oleoyl, palmitoyl) + CoA | lipid particle | - | COBRAProtein927 [YALI1E38810g] | -
UL_R1771_SN1__stearoyl__SN2__oleoyl__SN3__palmitoleoyl: diacylglycerol acyltransferase (strict sn state) | palmitoleoyl-CoA + diacylglycerol (stearoyl, oleoyl) <-> triacylglycerol (stearoyl, oleoyl, palmitoleoyl) + CoA | lipid particle | - | COBRAProtein927 [YALI1E38810g] | -
UL_R1771_SN1__stearoyl__SN2__oleoyl__SN3__stearoyl: diacylglycerol acyltransferase (strict sn state) | stearoyl-CoA + diacylglycerol (stearoyl, oleoyl) <-> triacylglycerol (stearoyl, oleoyl, stearoyl) + CoA | lipid particle | - | COBRAProtein927 [YALI1E38810g] | -
UL_R1771_SN1__stearoyl__SN2__oleoyl__SN3__oleoyl: diacylglycerol acyltransferase (strict sn state) | oleoyl-CoA + diacylglycerol (stearoyl, oleoyl) <-> triacylglycerol (stearoyl, oleoyl, oleoyl) + CoA | lipid particle | - | COBRAProtein927 [YALI1E38810g] | -
UL_R1778_SN1__stearoyl__SN2__linoleoyl: diglyceride transport, cytoplasm-lipid particle (strict sn state) | diacylglycerol (stearoyl, linoleoyl) [cytoplasm] <-> diacylglycerol (stearoyl, linoleoyl) [lipid particle] | several | - | - | -
UL_R1771_SN1__stearoyl__SN2__linoleoyl__SN3__lauroyl: diacylglycerol acyltransferase (strict sn state) | lauroyl-CoA + diacylglycerol (stearoyl, linoleoyl) <-> triacylglycerol (stearoyl, linoleoyl, lauroyl) + CoA | lipid particle | - | COBRAProtein927 [YALI1E38810g] | -
UL_R1771_SN1__stearoyl__SN2__linoleoyl__SN3__myristoyl: diacylglycerol acyltransferase (strict sn state) | myristoyl-CoA + diacylglycerol (stearoyl, linoleoyl) <-> triacylglycerol (stearoyl, linoleoyl, myristoyl) + CoA | lipid particle | - | COBRAProtein927 [YALI1E38810g] | -
UL_R1771_SN1__stearoyl__SN2__linoleoyl__SN3__palmitoyl: diacylglycerol acyltransferase (strict sn state) | palmitoyl-CoA + diacylglycerol (stearoyl, linoleoyl) <-> triacylglycerol (stearoyl, linoleoyl, palmitoyl) + CoA | lipid particle | - | COBRAProtein927 [YALI1E38810g] | -
UL_R1771_SN1__stearoyl__SN2__linoleoyl__SN3__palmitoleoyl: diacylglycerol acyltransferase (strict sn state) | palmitoleoyl-CoA + diacylglycerol (stearoyl, linoleoyl) <-> triacylglycerol (stearoyl, linoleoyl, palmitoleoyl) + CoA | lipid particle | - | COBRAProtein927 [YALI1E38810g] | -
UL_R1771_SN1__stearoyl__SN2__linoleoyl__SN3__stearoyl: diacylglycerol acyltransferase (strict sn state) | stearoyl-CoA + diacylglycerol (stearoyl, linoleoyl) <-> triacylglycerol (stearoyl, linoleoyl, stearoyl) + CoA | lipid particle | - | COBRAProtein927 [YALI1E38810g] | -
UL_R1771_SN1__stearoyl__SN2__linoleoyl__SN3__oleoyl: diacylglycerol acyltransferase (strict sn state) | oleoyl-CoA + diacylglycerol (stearoyl, linoleoyl) <-> triacylglycerol (stearoyl, linoleoyl, oleoyl) + CoA | lipid particle | - | COBRAProtein927 [YALI1E38810g] | -
UL_R1778_SN1__oleoyl__SN2__lauroyl: diglyceride transport, cytoplasm-lipid particle (strict sn state) | diacylglycerol (oleoyl, lauroyl) [cytoplasm] <-> diacylglycerol (oleoyl, lauroyl) [lipid particle] | several | - | - | -
UL_R1771_SN1__oleoyl__SN2__lauroyl__SN3__lauroyl: diacylglycerol acyltransferase (strict sn state) | lauroyl-CoA + diacylglycerol (oleoyl, lauroyl) <-> triacylglycerol (oleoyl, lauroyl, lauroyl) + CoA | lipid particle | - | COBRAProtein927 [YALI1E38810g] | -
UL_R1771_SN1__oleoyl__SN2__lauroyl__SN3__myristoyl: diacylglycerol acyltransferase (strict sn state) | myristoyl-CoA + diacylglycerol (oleoyl, lauroyl) <-> triacylglycerol (oleoyl, lauroyl, myristoyl) + CoA | lipid particle | - | COBRAProtein927 [YALI1E38810g] | -
UL_R1771_SN1__oleoyl__SN2__lauroyl__SN3__palmitoyl: diacylglycerol acyltransferase (strict sn state) | palmitoyl-CoA + diacylglycerol (oleoyl, lauroyl) <-> triacylglycerol (oleoyl, lauroyl, palmitoyl) + CoA | lipid particle | - | COBRAProtein927 [YALI1E38810g] | -
UL_R1771_SN1__oleoyl__SN2__lauroyl__SN3__palmitoleoyl: diacylglycerol acyltransferase (strict sn state) | palmitoleoyl-CoA + diacylglycerol (oleoyl, lauroyl) <-> triacylglycerol (oleoyl, lauroyl, palmitoleoyl) + CoA | lipid particle | - | COBRAProtein927 [YALI1E38810g] | -
UL_R1771_SN1__oleoyl__SN2__lauroyl__SN3__stearoyl: diacylglycerol acyltransferase (strict sn state) | stearoyl-CoA + diacylglycerol (oleoyl, lauroyl) <-> triacylglycerol (oleoyl, lauroyl, stearoyl) + CoA | lipid particle | - | COBRAProtein927 [YALI1E38810g] | -
UL_R1771_SN1__oleoyl__SN2__lauroyl__SN3__oleoyl: diacylglycerol acyltransferase (strict sn state) | oleoyl-CoA + diacylglycerol (oleoyl, lauroyl) <-> triacylglycerol (oleoyl, lauroyl, oleoyl) + CoA | lipid particle | - | COBRAProtein927 [YALI1E38810g] | -
UL_R1778_SN1__oleoyl__SN2__myristoyl: diglyceride transport, cytoplasm-lipid particle (strict sn state) | diacylglycerol (oleoyl, myristoyl) [cytoplasm] <-> diacylglycerol (oleoyl, myristoyl) [lipid particle] | several | - | - | -
UL_R1771_SN1__oleoyl__SN2__myristoyl__SN3__lauroyl: diacylglycerol acyltransferase (strict sn state) | lauroyl-CoA + diacylglycerol (oleoyl, myristoyl) <-> triacylglycerol (oleoyl, myristoyl, lauroyl) + CoA | lipid particle | - | COBRAProtein927 [YALI1E38810g] | -
UL_R1771_SN1__oleoyl__SN2__myristoyl__SN3__myristoyl: diacylglycerol acyltransferase (strict sn state) | myristoyl-CoA + diacylglycerol (oleoyl, myristoyl) <-> triacylglycerol (oleoyl, myristoyl, myristoyl) + CoA | lipid particle | - | COBRAProtein927 [YALI1E38810g] | -
UL_R1771_SN1__oleoyl__SN2__myristoyl__SN3__palmitoyl: diacylglycerol acyltransferase (strict sn state) | palmitoyl-CoA + diacylglycerol (oleoyl, myristoyl) <-> triacylglycerol (oleoyl, myristoyl, palmitoyl) + CoA | lipid particle | - | COBRAProtein927 [YALI1E38810g] | -
UL_R1771_SN1__oleoyl__SN2__myristoyl__SN3__palmitoleoyl: diacylglycerol acyltransferase (strict sn state) | palmitoleoyl-CoA + diacylglycerol (oleoyl, myristoyl) <-> triacylglycerol (oleoyl, myristoyl, palmitoleoyl) + CoA | lipid particle | - | COBRAProtein927 [YALI1E38810g] | -